Vitamin B6 metabolism in Peptoniphilus timonensis JC401
Subsystem of 1095770.3 (emmamglass/ProbioticsAndWomensHealth), a genome-scale metabolic model of Peptoniphilus timonensis JC401. It holds 5 reactions and 2 genes.
The model file names no subsystems; reactions are grouped by the subsystem or pathway that their identifiers have in BiGG, VMH, KEGG or MetaCyc, so a group may be only a fragment of its pathway.
Identifiers like phar:NCTC13077_01332 are KEGG genes, often of other species, which seem to stand in for this genome's matching genes.

- 4-(Phosphonooxy)-threonine + H2O -> 4-Hydroxy-L-threonine + Phosphate in the cytosol. O-Phospho-4-hydroxy-L-threonine phospho-lyase (adding water) (EC 4.2.3.1), encoded by phar:NCTC13077_01332.
- Pyridoxine phosphate + O2 -> Pyridoxal phosphate + H2O2 in the cytosol. 1.4.3.5 (Plastidal), encoded by cck:Ccar_05535.
- Pyridoxamine phosphate + H2O + O2 -> NH3 + Pyridoxal phosphate + H2O2 in the cytosol. 1.4.3.5 (Plastidal), encoded by cck:Ccar_05535.
- Pyridoxol + O2 -> Pyridoxal + H2O2 in the cytosol. Pyridoxine:oxygen oxidoreductase (deaminating) (EC 1.1.3.12, 1.4.3.5), encoded by cck:Ccar_05535.
- PM + H2O + O2 -> NH3 + H2O2 + Pyridoxal in the cytosol. Pyridoxamine:oxygen oxidoreductase (deaminating) (EC 1.4.3.5), encoded by cck:Ccar_05535.